# Metabolic pathways - Kurthia sp. 11kri321 (part 4 of 6)
KEGG pathway kur01100
Organism: Kurthia sp. 11kri321 (Prokaryotes > Bacteria > Bacilli > Kurthia)
Genes are placed on KEGG's reference pathway by orthology. The organism may not use every step.

Pantothenate biosynthesis, valine/L-aspartate => pantothenate (module M00119, partly present):
2. 3-Methyl-2-oxobutanoic acid <=> 2-Dehydropantoate. 5,10-Methylenetetrahydrofolate + 3-Methyl-2-oxobutanoic acid + H2O <=> Tetrahydrofolate + 2-Dehydropantoate (R01226, EC 2.1.2.11). Catalysed by 3-methyl-2-oxobutanoate hydroxymethyltransferase: panB (ASO14_1961).
3. 2-Dehydropantoate <=> (R)-Pantoate. (R)-Pantoate + NADP+ <=> 2-Dehydropantoate + NADPH + H+ (R02472, EC 1.1.1.169). Catalysed by 2-dehydropantoate 2-reductase: ASO14_1755, ASO14_821.
4. New starting compound: L-Aspartate <=> beta-Alanine. L-Aspartate <=> beta-Alanine + CO2 (R00489, EC 4.1.1.15). Catalysed by glutamate decarboxylase: ASO14_141.
5. (R)-Pantoate + beta-Alanine <=> Pantothenate. ATP + (R)-Pantoate + beta-Alanine <=> AMP + Diphosphate + Pantothenate (R02473, EC 6.3.2.1). Catalysed by pantoate--beta-alanine ligase: panC (ASO14_1960).

Pyrimidine deoxyribonucleotide biosynthesis, UDP => dTTP (module M00938, partly present):
1. UDP <=> dUDP. Reaction R02018 (ASO14_2666, nrdB), as in step 7 of module M00053.
2. dUDP <=> dUTP. Reaction R02331 (ndk), as in step 8 of module M00053.
3. dUTP <=> dUMP. Reaction R02100. No gene is listed for this step.
4. dUMP <=> dTMP. dUMP + 5,10-Methylenetetrahydrofolate <=> Dihydrofolate + dTMP (R02101, EC 2.1.1.45). Catalysed by thymidylate synthase: thyA (ASO14_1847).
5. dTMP <=> dTDP. ATP + dTMP <=> ADP + dTDP (R02094, EC 2.7.4.9). Catalysed by dTMP kinase: tmk (ASO14_2865).
6. dTDP <=> dTTP. ATP + dTDP <=> ADP + dTTP (R02093, EC 2.7.4.6). Catalysed by nucleoside-diphosphate kinase: ndk.

Cysteine biosynthesis, methionine => cysteine (module M00609, partly present):
1. L-Methionine <=> S-Adenosyl-L-methionine. Orthophosphate + Diphosphate + S-Adenosyl-L-methionine <=> ATP + L-Methionine + H2O (R00177, EC 2.5.1.6). Catalysed by S-adenosylmethionine synthetase: metK (ASO14_1604), metK (ASO14_792).
2. S-Adenosyl-L-methionine <=> S-Adenosyl-L-homocysteine (R10404, EC 2.1.1.-). Catalysed by putative AdoMet-dependent methyltransferase: ASO14_187.
3. S-Adenosyl-L-homocysteine <=> S-Ribosyl-L-homocysteine. S-Adenosyl-L-homocysteine + H2O <=> S-Ribosyl-L-homocysteine + Adenine (R00194, EC 3.2.2.9). Catalysed by adenosylhomocysteine nucleosidase: mtnN (ASO14_1085).
4. S-Ribosyl-L-homocysteine <=> L-Homocysteine. S-Ribosyl-L-homocysteine <=> (S)-4,5-Dihydroxypentane-2,3-dione + L-Homocysteine (R01291, EC 4.4.1.21). Catalysed by S-ribosylhomocysteine lyase: luxS (ASO14_579).
5. L-Homocysteine <=> L-Cystathionine. Reaction R10305. No gene is listed for this step.
6. L-Cystathionine <=> L-Cysteine. Reaction R01001. No gene is listed for this step.

Adenine ribonucleotide degradation, AMP => Urate (module M00958, partly present):
1. AMP <=> IMP. Reaction R00181. No gene is listed for this step.
2. IMP <=> Inosine. IMP + H2O <=> Inosine + Orthophosphate (R01126, EC 3.1.3.5). Catalysed by 5'-nucleotidase: ASO14_2037.
3. From the substrate of step 1: AMP <=> Adenosine. AMP + H2O <=> Adenosine + Orthophosphate (R00183, EC 3.1.3.5). Catalysed by 5'-nucleotidase: ASO14_2037.
4. Adenosine <=> Inosine. Adenosine + H2O <=> Inosine + Ammonia (R01560, EC 3.5.4.4). Catalysed by purine-nucleoside/S-methyl-5'-thioadenosine phosphorylase / adenosine deaminase: ASO14_2972.
5. Inosine <=> Hypoxanthine. Inosine + Orthophosphate <=> Hypoxanthine + alpha-D-Ribose 1-phosphate (R01863, EC 2.4.2.1). Catalysed by purine-nucleoside phosphorylase: deoD (ASO14_1832); purine-nucleoside/S-methyl-5'-thioadenosine phosphorylase / adenosine deaminase: ASO14_2972.
6. Hypoxanthine <=> Xanthine. Reaction R01768 or R01769. No gene is listed for this step.
7. Xanthine <=> Urate. Reaction R02103 or R02107. No gene is listed for this step.

Phenylalanine biosynthesis, chorismate => phenylpyruvate => phenylalanine (module M00024, partly present):
1. Chorismate <=> Prephenate (R01715, EC 5.4.99.5). Catalysed by chorismate mutase: aroH (ASO14_1978); chorismate mutase: ASO14_1014; 3-deoxy-7-phosphoheptulonate synthase / chorismate mutase: aroA.
2. Prephenate <=> Phenylpyruvate. Prephenate <=> Phenylpyruvate + H2O + CO2 (R01373, EC 4.2.1.51). Catalysed by prephenate dehydratase: ASO14_1015.
3. Phenylpyruvate <=> L-Phenylalanine. L-Phenylalanine + 2-Oxoglutarate <=> Phenylpyruvate + L-Glutamate (R00694, EC 2.6.1.9). Catalysed by histidinol-phosphate aminotransferase: hisC.

Tyrosine biosynthesis, chorismate => HPP => tyrosine (module M00025, partly present):
1. Chorismate <=> Prephenate. Reaction R01715 (aroH, ASO14_1014, aroA), as in step 1 of module M00024.
2. Prephenate <=> 3-(4-Hydroxyphenyl)pyruvate. Prephenate + NAD+ <=> 3-(4-Hydroxyphenyl)pyruvate + CO2 + NADH + H+ (R01728, EC 1.3.1.12). Catalysed by prephenate dehydrogenase: ASO14_1976.
3. 3-(4-Hydroxyphenyl)pyruvate <=> L-Tyrosine. L-Tyrosine + 2-Oxoglutarate <=> 3-(4-Hydroxyphenyl)pyruvate + L-Glutamate (R00734, EC 2.6.1.9). Catalysed by histidinol-phosphate aminotransferase: hisC.

C10-C20 isoprenoid biosynthesis, bacteria (module M00364, partly present):
1. Dimethylallyl diphosphate + Isopentenyl diphosphate <=> Geranyl diphosphate. Dimethylallyl diphosphate + Isopentenyl diphosphate <=> Diphosphate + Geranyl diphosphate (R01658, EC 2.5.1.1). Catalysed by geranylgeranyl diphosphate synthase, type II: ASO14_1273.
2. Geranyl diphosphate + Isopentenyl diphosphate <=> trans,trans-Farnesyl diphosphate. Geranyl diphosphate + Isopentenyl diphosphate <=> Diphosphate + trans,trans-Farnesyl diphosphate (R02003, EC 2.5.1.10). Catalysed by geranylgeranyl diphosphate synthase, type II: ASO14_1273.
3. trans,trans-Farnesyl diphosphate + Isopentenyl diphosphate <=> Geranylgeranyl diphosphate. trans,trans-Farnesyl diphosphate + Isopentenyl diphosphate <=> Diphosphate + Geranylgeranyl diphosphate (R02061, EC 2.5.1.29). Catalysed by geranylgeranyl diphosphate synthase, type II: ASO14_1273.

Propanoyl-CoA metabolism, propanoyl-CoA => succinyl-CoA (module M00741, partly present):
1. Propanoyl-CoA <=> (S)-Methylmalonyl-CoA. ATP + Propanoyl-CoA + HCO3- <=> ADP + Orthophosphate + (S)-Methylmalonyl-CoA (R01859, EC 6.4.1.3). Catalysed by propionyl-CoA carboxylase beta subunit: ASO14_1298.
2. (S)-Methylmalonyl-CoA <=> (R)-Methylmalonyl-CoA. (R)-Methylmalonyl-CoA <=> (S)-Methylmalonyl-CoA (R02765, EC 5.1.99.1). Catalysed by methylmalonyl-CoA/ethylmalonyl-CoA epimerase: mce (ASO14_1297).
3. (R)-Methylmalonyl-CoA <=> Succinyl-CoA (R00833, EC 5.4.99.2). Catalysed by methylmalonyl-CoA mutase: ASO14_1286, ASO14_1287.

Isoleucine biosynthesis, pyruvate => 2-oxobutanoate (module M00535, partly present):
1. Pyruvate <=> (R)-2-Methylmalate. Reaction R07399. No gene is listed for this step.
2. (R)-2-Methylmalate <=> 2-Methylmaleate. (R)-2-Methylmalate <=> 2-Methylmaleate + H2O (R03896, EC 4.2.1.35). Catalysed by 3-isopropylmalate/(R)-2-methylmalate dehydratase large subunit: leuC; 3-isopropylmalate/(R)-2-methylmalate dehydratase small subunit: leuD.
3. 2-Methylmaleate <=> D-erythro-3-Methylmalate. 2-Methylmaleate + H2O <=> D-erythro-3-Methylmalate (R03898, EC 4.2.1.35). Catalysed by 3-isopropylmalate/(R)-2-methylmalate dehydratase large subunit: leuC; 3-isopropylmalate/(R)-2-methylmalate dehydratase small subunit: leuD.
4. D-erythro-3-Methylmalate <=> 2-Oxobutanoate. 2-Oxobutanoate + CO2 + NADH + H+ <=> D-erythro-3-Methylmalate + NAD+ (R00994, EC 1.1.1.85). Catalysed by 3-isopropylmalate dehydrogenase: leuB.

Guanine ribonucleotide degradation, GMP => Urate (module M00959, partly present):
1. GMP <=> Guanosine. GMP + H2O <=> Guanosine + Orthophosphate (R01227, EC 3.1.3.5). Catalysed by 5'-nucleotidase: ASO14_2037.
2. Guanosine <=> Guanine. Guanosine + Orthophosphate <=> Guanine + alpha-D-Ribose 1-phosphate (R02147, EC 2.4.2.1). Catalysed by purine-nucleoside phosphorylase: deoD; purine-nucleoside/S-methyl-5'-thioadenosine phosphorylase / adenosine deaminase: ASO14_2972.
3. Guanine <=> Xanthine. Guanine + H2O <=> Xanthine + Ammonia (R01676, EC 3.5.4.3). Catalysed by guanine deaminase: guaD (ASO14_2465).
4. Xanthine <=> Urate. Reaction R02103 or R02107. No gene is listed for this step.

Serine biosynthesis, glycerate-3P => serine (module M00020, partly present):
1. 3-Phospho-D-glycerate <=> 3-Phosphonooxypyruvate. 3-Phospho-D-glycerate + NAD+ <=> 3-Phosphonooxypyruvate + NADH + H+ (R01513, EC 1.1.1.95). Catalysed by D-3-phosphoglycerate dehydrogenase / 2-oxoglutarate reductase: serA (ASO14_544).
2. 3-Phosphonooxypyruvate <=> O-Phospho-L-serine. Reaction R04173. No gene is listed for this step.
3. O-Phospho-L-serine <=> L-Serine. O-Phospho-L-serine + H2O <=> L-Serine + Orthophosphate (R00582, EC 3.1.3.3). Catalysed by phosphoserine phosphatase: ASO14_543.

Further reactions:
- Propenoyl-CoA <=> Propanoyl-CoA. Propanoyl-CoA + NADP+ <=> Propenoyl-CoA + NADPH + H+ (R00919, EC 1.3.1.-). Catalysed by acrylyl-CoA reductase (NADPH): ASO14_1524.
- trans,trans-Farnesyl diphosphate <=> Presqualene diphosphate. 2 trans,trans-Farnesyl diphosphate <=> Diphosphate + Presqualene diphosphate (R00702, EC 2.5.1.21). Catalysed by farnesyl-diphosphate farnesyltransferase: ASO14_1907.
- Presqualene diphosphate <=> Squalene. Presqualene diphosphate + NADPH + H+ <=> Diphosphate + Squalene + NADP+ (R02872, EC 2.5.1.21). Catalysed by farnesyl-diphosphate farnesyltransferase: ASO14_1907.
- Catechol <=> 2-Hydroxymuconate semialdehyde. Catechol + Oxygen <=> 2-Hydroxymuconate semialdehyde (R00816, EC 1.13.11.2). Catalysed by catechol 2,3-dioxygenase: ASO14_1862, ASO14_2209.
- 2-Hydroxymuconate <=> gamma-Oxalocrotonate (R03966, EC 5.3.2.6). Catalysed by 4-oxalocrotonate tautomerase: ASO14_2580.
- 4-Hydroxy-2-oxopentanoate <=> Pyruvate + Acetaldehyde. Acetaldehyde + Pyruvate <=> 4-Hydroxy-2-oxopentanoate (R00750, EC 4.1.3.39). Catalysed by 4-hydroxy 2-oxovalerate aldolase: ASO14_173.
- 4-Methylcatechol <=> 2-Hydroxy-5-methyl-cis,cis-muconic semialdehyde. 4-Methylcatechol + Oxygen <=> 2-Hydroxy-5-methyl-cis,cis-muconic semialdehyde (R05295, EC 1.13.11.2). Catalysed by catechol 2,3-dioxygenase: ASO14_1862, ASO14_2209.
- 2-Hydroxy-5-methyl-cis,cis-muconate <=> 2-Oxo-5-methyl-cis-muconate (R05389, EC 5.3.2.6). Catalysed by 4-oxalocrotonate tautomerase: ASO14_2580.
- 3-Oxo-OPC8-CoA <=> OPC6-CoA. OPC6-CoA + Acetyl-CoA <=> CoA + 3-Oxo-OPC8-CoA (R07891, EC 2.3.1.16). Catalysed by acetyl-CoA acyltransferase: ASO14_670.
- 3-Oxo-OPC6-CoA <=> OPC4-CoA. OPC4-CoA + Acetyl-CoA <=> CoA + 3-Oxo-OPC6-CoA (R07895, EC 2.3.1.16). Catalysed by acetyl-CoA acyltransferase: ASO14_670.
- 3-Oxo-OPC4-CoA <=> (+)-7-Isojasmonic acid CoA. (+)-7-Isojasmonic acid CoA + Acetyl-CoA <=> CoA + 3-Oxo-OPC4-CoA (R07899, EC 2.3.1.16). Catalysed by acetyl-CoA acyltransferase: ASO14_670.
- Pyruvate <=> Oxaloacetate. ATP + Pyruvate + HCO3- <=> ADP + Orthophosphate + Oxaloacetate (R00344, EC 6.4.1.1). Catalysed by pyruvate carboxylase: pyc (ASO14_2257).
- (R)-3-Hydroxybutanoyl-CoA <=> Crotonoyl-CoA. (R)-3-Hydroxybutanoyl-CoA <=> Crotonoyl-CoA + H2O (R03027, EC 4.2.1.55). Catalysed by 3-hydroxybutyryl-CoA dehydratase: ASO14_2938, ASO14_892.
- (2S)-Ethylmalonyl-CoA <=> (2R)-Ethylmalonyl-CoA (R09979, EC 5.1.99.1). Catalysed by methylmalonyl-CoA/ethylmalonyl-CoA epimerase: mce.
- 2-Oxoglutarate <=> L-Glutamate. L-Glutamate + NADP+ + H2O <=> 2-Oxoglutarate + Ammonia + NADPH + H+ (R00248, EC 1.4.1.13, 1.4.1.4). Catalysed by glutamate dehydrogenase (NADP+): ASO14_1910; glutamate synthase (NADPH) large chain: ASO14_681; glutamate synthase (NADPH) small chain: gltD (ASO14_682).
- D-Erythrose 4-phosphate + Glycerone phosphate <=> Sedoheptulose 1,7-bisphosphate. Sedoheptulose 1,7-bisphosphate <=> Glycerone phosphate + D-Erythrose 4-phosphate (R01829, EC 4.1.2.13). Catalysed by fructose-bisphosphate aldolase, class II: fba.
- 5'-Methylthioadenosine <=> 5-Methylthio-D-ribose. 5'-Methylthioadenosine + H2O <=> Adenine + 5-Methylthio-D-ribose (R01401, EC 3.2.2.9). Catalysed by adenosylhomocysteine nucleosidase: mtnN.
- 5'-Methylthioadenosine <=> S-Methyl-5-thio-D-ribose 1-phosphate. 5'-Methylthioadenosine + Orthophosphate <=> Adenine + S-Methyl-5-thio-D-ribose 1-phosphate (R01402, EC 2.4.2.28). Catalysed by purine-nucleoside/S-methyl-5'-thioadenosine phosphorylase / adenosine deaminase: ASO14_2972.
- CTP + D-Ribitol 5-phosphate <=> CDP-ribitol. CTP + D-Ribitol 5-phosphate <=> Diphosphate + CDP-ribitol (R02921, EC 2.7.7.40). Catalysed by D-ribitol-5-phosphate cytidylyltransferase: ispD2 (ASO14_2502).
- 5-Aminopentanoate <=> 5-Oxopentanoate. 5-Aminopentanoate + 2-Oxoglutarate <=> 5-Oxopentanoate + L-Glutamate (R02274, EC 2.6.1.48). Catalysed by 4-aminobutyrate aminotransferase / (S)-3-amino-2-methylpropionate transaminase / 5-aminovalerate transaminase: gabT.
- 5-Oxopentanoate <=> Glutarate. 5-Oxopentanoate + NAD+ + H2O <=> Glutarate + NADH + H+ (R02401, EC 1.2.1.20). Catalysed by succinate-semialdehyde dehydrogenase / glutarate-semialdehyde dehydrogenase: gabD.
- L-2-Aminoadipate <=> 2-Oxoadipate. L-2-Aminoadipate + 2-Oxoglutarate <=> 2-Oxoadipate + L-Glutamate (R01939, EC 2.6.1.39). Catalysed by 2-aminoadipate transaminase: ASO14_1370.
- Hydroxypyruvate <=> D-Glycerate. D-Glycerate + NAD+ <=> Hydroxypyruvate + NADH + H+ (R01388, EC 1.1.1.26). Catalysed by glyoxylate reductase: ASO14_2664.
- D-Glycerate <=> 2-Phospho-D-glycerate. D-Glycerate + ATP <=> 2-Phospho-D-glycerate + ADP (R08572, EC 2.7.1.165). Catalysed by glycerate 2-kinase: ASO14_532.
- 2-Phosphoglycolate <=> Glycolate. 2-Phosphoglycolate + H2O <=> Glycolate + Orthophosphate (R01334, EC 3.1.3.18). Catalysed by phosphoglycolate phosphatase: ASO14_1629, ASO14_1884.
- Glycolate + Oxygen <=> Glyoxylate + Hydrogen peroxide (R00475, EC 1.1.3.15). Catalysed by glycolate dehydrogenase FAD-linked subunit: ASO14_1355; glycolate dehydrogenase iron-sulfur subunit: ASO14_1356.
- Glyoxylate + L-Glutamate <=> 2-Oxoglutarate + Glycine. Glycine + 2-Oxoglutarate <=> Glyoxylate + L-Glutamate (R00372, EC 2.6.1.-). Catalysed by 2-aminoadipate transaminase: ASO14_1370.
- Glyoxylate <=> Glycine. L-Alanine + Glyoxylate <=> Pyruvate + Glycine (R00369, EC 2.6.1.-). Catalysed by 2-aminoadipate transaminase: ASO14_1370.
- Uridine <=> alpha-D-Ribose 1-phosphate. Uridine + Orthophosphate <=> Uracil + alpha-D-Ribose 1-phosphate (R01876, EC 2.4.2.2). Catalysed by pyrimidine-nucleoside phosphorylase: pdp (ASO14_2023).
- 2-Methoxy-6-all-trans-polyprenyl-1,4-benzoquinol <=> 5-Methoxy-2-methyl-3-(all-trans-polyprenyl)benzene-1,4-diol. S-Adenosyl-L-methionine + 2-Methoxy-6-all-trans-polyprenyl-1,4-benzoquinol <=> S-Adenosyl-L-homocysteine + 5-Methoxy-2-methyl-3-(all-trans-polyprenyl)benzene-1,4-diol (R09737, EC 2.1.1.201). Catalysed by demethylmenaquinone methyltransferase / 2-methoxy-6-polyprenyl-1,4-benzoquinol methylase: ASO14_1984.
- N-Succinyl-2-L-amino-6-oxoheptanedioate <=> N-Succinyl-LL-2,6-diaminoheptanedioate. N-Succinyl-LL-2,6-diaminoheptanedioate + 2-Oxoglutarate <=> N-Succinyl-2-L-amino-6-oxoheptanedioate + L-Glutamate (R04475, EC 2.6.1.17). Catalysed by acetylornithine/N-succinyldiaminopimelate aminotransferase: argD.
- 2-(1,2-Epoxy-1,2-dihydrophenyl)acetyl-CoA <=> 2-Oxepin-2(3H)-ylideneacetyl-CoA (R09837, EC 5.3.3.18). Catalysed by 2-(1,2-epoxy-1,2-dihydrophenyl)acetyl-CoA isomerase: ASO14_546.
- 3-Oxo-5,6-dehydrosuberyl-CoA <=> 5-Carboxy-2-pentenoyl-CoA. 3-Oxo-5,6-dehydrosuberyl-CoA + CoA <=> 5-Carboxy-2-pentenoyl-CoA + Acetyl-CoA (R09839, EC 2.3.1.223). Catalysed by 2-(1,2-epoxy-1,2-dihydrophenyl)acetyl-CoA isomerase: ASO14_546.
- (3S)-3-Hydroxyadipyl-CoA <=> 3-Oxoadipyl-CoA. (3S)-3-Hydroxyadipyl-CoA + NAD+ <=> 3-Oxoadipyl-CoA + NADH + H+ (R06941, EC 1.1.1.157, 1.1.1.35). Catalysed by 3-hydroxyacyl-CoA dehydrogenase: ASO14_181; 3-hydroxybutyryl-CoA dehydrogenase: ASO14_2562.
- 3-Oxoadipyl-CoA <=> Succinyl-CoA. Succinyl-CoA + Acetyl-CoA <=> CoA + 3-Oxoadipyl-CoA (R00829, EC 2.3.1.16). Catalysed by acetyl-CoA acyltransferase: ASO14_670.
- L-Leucine <=> 4-Methyl-2-oxopentanoate. L-Leucine + 2-Oxoglutarate <=> 4-Methyl-2-oxopentanoate + L-Glutamate (R01090, EC 2.6.1.42). Catalysed by branched-chain amino acid aminotransferase: ilvE.
- 4-Methyl-2-oxopentanoate + Thiamin diphosphate <=> 3-Methyl-1-hydroxybutyl-ThPP + CO2 (R07601, EC 1.2.4.4). Catalysed by 2-oxoisovalerate dehydrogenase E1 component subunit alpha: ASO14_1283; 2-oxoisovalerate dehydrogenase E1 component subunit beta: bfmBAB (ASO14_1284).
- 3-Methyl-1-hydroxybutyl-ThPP + Enzyme N6-(lipoyl)lysine <=> [Dihydrolipoyllysine-residue (2-methylpropanoyl)transferase] S-(3-methylbutanoyl)dihydrolipoyllysine + Thiamin diphosphate (R07602, EC 1.2.4.4). Catalysed by 2-oxoisovalerate dehydrogenase E1 component subunit alpha: ASO14_1283; 2-oxoisovalerate dehydrogenase E1 component subunit beta: bfmBAB.
- [Dihydrolipoyllysine-residue (2-methylpropanoyl)transferase] S-(3-methylbutanoyl)dihydrolipoyllysine <=> 3-Methylbutanoyl-CoA + Enzyme N6-(dihydrolipoyl)lysine. 3-Methylbutanoyl-CoA + Enzyme N6-(dihydrolipoyl)lysine <=> CoA + [Dihydrolipoyllysine-residue (2-methylpropanoyl)transferase] S-(3-methylbutanoyl)dihydrolipoyllysine (R04097, EC 2.3.1.168). Catalysed by 2-oxoisovalerate dehydrogenase E2 component (dihydrolipoyl transacylase): ASO14_1285.
- Anthraniloyl-CoA <=> 2-Methylquinolin-4-ol. Anthraniloyl-CoA + 2 Malonyl-CoA <=> 2-Methylquinolin-4-ol + 3 CO2 + 3 CoA (R12049, EC 2.3.1.-). Catalysed by acyl carrier protein: acpP (ASO14_2181).
- Indoleglycerol phosphate <=> Indole. Indoleglycerol phosphate <=> Indole + D-Glyceraldehyde 3-phosphate (R02340, EC 4.2.1.20). Catalysed by tryptophan synthase alpha chain: trpA; tryptophan synthase beta chain: trpB.
- L-2-Amino-6-oxoheptanedioate <=> meso-2,6-Diaminoheptanedioate. meso-2,6-Diaminoheptanedioate + NADP+ + H2O <=> L-2-Amino-6-oxoheptanedioate + Ammonia + NADPH + H+ (R02755, EC 1.4.1.16). Catalysed by diaminopimelate dehydrogenase: ASO14_1345.
- 2,3,4,5-Tetrahydrodipicolinate <=> LL-2,6-Diaminoheptanedioate. LL-2,6-Diaminoheptanedioate + 2-Oxoglutarate <=> 2,3,4,5-Tetrahydrodipicolinate + L-Glutamate + H2O (R07613, EC 2.6.1.83). Catalysed by LL-diaminopimelate aminotransferase: ASO14_1688.
- Acetate <=> Acetyl-CoA. ATP + Acetate + CoA <=> AMP + Diphosphate + Acetyl-CoA (R00235, EC 6.2.1.1). Catalysed by acetyl-CoA synthetase: ASO14_853, ASO14_869.
- 5,10-Methylenetetrahydrofolate <=> 5-Methyltetrahydrofolate. 5-Methyltetrahydrofolate + NAD+ <=> 5,10-Methylenetetrahydrofolate + NADH + H+ (R07168, EC 1.5.1.54). Catalysed by methionine synthase / methylenetetrahydrofolate reductase (NADH): ASO14_347.
- Cadaverine <=> 5-Aminopentanal. Cadaverine + 2-Oxoglutarate <=> 5-Aminopentanal + L-Glutamate (R12214, EC 2.6.1.82). Catalysed by putrescine aminotransferase: ASO14_2823.
- Thiamin monophosphate <=> Thiamine. Thiamin monophosphate + H2O <=> Thiamine + Orthophosphate (R02135, EC 3.1.3.1, 3.1.3.100). Catalysed by alkaline phosphatase: phoB; ribosome biogenesis GTPase / thiamine phosphate phosphatase: rsgA (ASO14_2194), rsgA (ASO14_522).
- Thiamine <=> Thiamin diphosphate. ATP + Thiamine <=> AMP + Thiamin diphosphate (R00619, EC 2.7.6.2). Catalysed by thiamine pyrophosphokinase: ASO14_2192.
- UDP-N-acetyl-alpha-D-glucosamine <=> UDP-2-acetamido-2,6-dideoxy-beta-L-arabino-hexos-4-ulose. UDP-N-acetyl-alpha-D-glucosamine <=> UDP-2-acetamido-2,6-dideoxy-beta-L-arabino-hexos-4-ulose + H2O (R09697, EC 4.2.1.115). Catalysed by UDP-N-acetylglucosamine 4,6-dehydratase: pseB (ASO14_2417).
- 2-trans,6-trans-Farnesal <=> Farnesoic acid. 2-trans,6-trans-Farnesal + NAD+ + H2O <=> Farnesoic acid + NADH + H+ (R08146, EC 1.2.1.3). Catalysed by aldehyde dehydrogenase (NAD+): ASO14_1728, ASO14_2327.
- 3-Ureidopropionate <=> beta-Alanine. 3-Ureidopropionate + H2O <=> beta-Alanine + CO2 + Ammonia (R00905, EC 3.5.1.6). Catalysed by beta-ureidopropionase / N-carbamoyl-L-amino-acid hydrolase: ASO14_1296.
- (R)-3-Ureidoisobutyrate <=> (R)-3-Amino-2-methylpropanoate. (R)-3-Ureidoisobutyrate + H2O <=> (R)-3-Amino-2-methylpropanoate + CO2 + Ammonia (R04666, EC 3.5.1.6). Catalysed by beta-ureidopropionase / N-carbamoyl-L-amino-acid hydrolase: ASO14_1296.
- N-Formimino-L-glutamate <=> L-Glutamate. N-Formimino-L-glutamate + H2O <=> L-Glutamate + Formamide (R02285, EC 3.5.3.8). Catalysed by formiminoglutamase: ASO14_1321, hutG (ASO14_1872).
- Dethiobiotin <=> Biotin. Dethiobiotin + Sulfur donor + 2 S-Adenosyl-L-methionine + 2 e- + 2 H+ <=> Biotin + 2 L-Methionine + 2 5'-Deoxyadenosine (R01078, EC 2.8.1.6). Catalysed by biotin synthase: bioB (ASO14_2655).
- L-Threonine <=> 2-Oxobutanoate. L-Threonine <=> 2-Oxobutanoate + Ammonia (R00996, EC 4.3.1.19). Catalysed by threonine dehydratase: ilvA (ASO14_2600).
- (Gal)1 (GlcNAc)2 (S)1 <=> (Gal)1 (GlcNAc)1 (S)1. G13074 + H2O <=> G01391 + N-Acetyl-D-glucosamine (R07809, EC 3.2.1.52). Catalysed by hexosaminidase: ASO14_2044.
- (Gal)1 (GlcNAc)2 (S)2 <=> (Gal)1 (GlcNAc)1 (S)1. G13073 + H2O <=> G01391 + N-Acetyl-D-glucosamine 6-sulfate (R07810, EC 3.2.1.52). Catalysed by hexosaminidase: ASO14_2044.
- Ammonia <=> L-Glutamine. ATP + L-Glutamate + Ammonia <=> ADP + Orthophosphate + L-Glutamine (R00253, EC 6.3.1.2). Catalysed by glutamine synthetase: glnA (ASO14_2051).
- UDP-2,4-bis(acetamido)-2,4,6-trideoxy-beta-L-altropyranose <=> 2,4-Bis(acetamido)-2,4,6-trideoxy-beta-L-altropyranose. UDP-2,4-bis(acetamido)-2,4,6-trideoxy-beta-L-altropyranose + H2O <=> 2,4-Bis(acetamido)-2,4,6-trideoxy-beta-L-altropyranose + UDP (R09834, EC 3.6.1.57). Catalysed by UDP-2,4-diacetamido-2,4,6-trideoxy-beta-L-altropyranose hydrolase: ASO14_2415.
- (2R)-3-Sulfolactate <=> 3-Sulfopyruvate. (2R)-3-Sulfolactate + NAD+ <=> 3-Sulfopyruvate + NADH + H+ (R07136, EC 1.1.1.37). Catalysed by malate dehydrogenase: mdh.
- L-Arginine <=> L-Ornithine + Urea. L-Arginine + H2O <=> L-Ornithine + Urea (R00551, EC 3.5.3.1). Catalysed by arginase: rocF (ASO14_84).
- Propanoyl-CoA <=> Propenoyl-CoA. Electron-transferring flavoprotein + Propanoyl-CoA <=> Reduced electron-transferring flavoprotein + Propenoyl-CoA (R04432, EC 1.3.8.1). Catalysed by butyryl-CoA dehydrogenase: ASO14_2560.
- 3-Oxopropanoate <=> Acetyl-CoA. 3-Oxopropanoate + CoA + NAD+ <=> Acetyl-CoA + CO2 + NADH + H+ (R00705, EC 1.2.1.18, 1.2.1.27). Catalysed by malonate-semialdehyde dehydrogenase (acetylating) / methylmalonate-semialdehyde dehydrogenase: mmsA (ASO14_1693).
- 3-Oxopropanoate <=> Acetyl-CoA. 3-Oxopropanoate + CoA + NADP+ <=> Acetyl-CoA + CO2 + NADPH + H+ (R00706, EC 1.2.1.18). Catalysed by malonate-semialdehyde dehydrogenase (acetylating) / methylmalonate-semialdehyde dehydrogenase: mmsA.
- O-Phospho-L-homoserine <=> L-Threonine. O-Phospho-L-homoserine + H2O <=> L-Threonine + Orthophosphate (R01466, EC 4.2.3.1). Catalysed by threonine synthase: thrC (ASO14_256).
- L-Serine <=> Pyruvate. L-Serine <=> Pyruvate + Ammonia (R00220, EC 4.3.1.17, 4.3.1.19). Catalysed by L-serine dehydratase: sdaAA (ASO14_2187), sdaAB (ASO14_2188); threonine dehydratase: ilvA.
- 3-Aminopropanal <=> beta-Alanine. 3-Aminopropanal + NAD+ + H2O <=> beta-Alanine + NADH + H+ (R00904, EC 1.2.1.3). Catalysed by aldehyde dehydrogenase (NAD+): ASO14_1728, ASO14_2327.
- Decaprenol phosphate + UDP-N-acetyl-D-glucosamine <=> GlcNAc-pyrophosphoryldecaprenol. UDP-N-acetyl-D-glucosamine + Decaprenol phosphate <=> UMP + GlcNAc-pyrophosphoryldecaprenol (R12075, EC 2.7.8.35). Catalysed by UDP-GlcNAc:undecaprenyl-phosphate/decaprenyl-phosphate GlcNAc-1-phosphate transferase: ASO14_2437.
- S-Adenosyl-L-methionine <=> S-Adenosyl-L-homocysteine. S-Adenosyl-L-methionine + DNA cytosine <=> S-Adenosyl-L-homocysteine + 5-Methylcytosine in DNA (R04858, EC 2.1.1.37). Catalysed by DNA (cytosine-5)-methyltransferase 1: dcm (ASO14_816).
- 1D-myo-Inositol 3-phosphate <=> myo-Inositol. 1D-myo-Inositol 3-phosphate + H2O <=> myo-Inositol + Orthophosphate (R01187, EC 3.1.3.25). Catalysed by myo-inositol-1(or 4)-monophosphatase: ASO14_2264.
- N4-Acetylaminobutanal <=> 4-Acetamidobutanoate. N4-Acetylaminobutanal + NAD+ + H2O <=> 4-Acetamidobutanoate + NADH + H+ (R05050, EC 1.2.1.3). Catalysed by aldehyde dehydrogenase (NAD+): ASO14_1728, ASO14_2327.
- 1-Acyl-sn-glycerol 3-phosphate <=> Phosphatidate. Phosphatidate + CoA <=> 1-Acyl-sn-glycerol 3-phosphate + Acyl-CoA (R02241, EC 2.3.1.51). Catalysed by 1-acyl-sn-glycerol-3-phosphate acyltransferase: ASO14_1992, ASO14_219.
- [Lipoyl-carrier protein E2]-N6-octanoyl-L-lysine <=> Enzyme N6-(dihydrolipoyl)lysine. [Lipoyl-carrier protein E2]-N6-octanoyl-L-lysine + [Fe-S] cluster scaffold protein carrying a [4Fe-4S]2+ cluster + 2 S-Adenosyl-L-methionine + 2 Reduced [2Fe-2S] ferredoxin + 8 H+ <=> Enzyme N6-(dihydrolipoyl)lysine + [Fe-S] cluster scaffold protein + 2 Hydrogen sulfide + 4 Fe2+ + 2 L-Methionine + 2 5'-Deoxyadenosine + 2 Oxidized [2Fe-2S] ferredoxin (R12423, EC 2.8.1.8). Catalysed by lipoyl synthase: lipA.
- 2,5-Dioxopentanoate <=> 2-Oxoglutarate. 2,5-Dioxopentanoate + NADP+ + H2O <=> 2-Oxoglutarate + NADPH + H+ (R00264, EC 1.2.1.3). Catalysed by aldehyde dehydrogenase (NAD+): ASO14_1728, ASO14_2327.
- L-Arogenate <=> L-Phenylalanine. L-Arogenate <=> L-Phenylalanine + H2O + CO2 (R00691, EC 4.2.1.51). Catalysed by prephenate dehydratase: ASO14_1015.
- L-Glutamate 5-semialdehyde <=> L-Glutamate. L-Glutamate 5-semialdehyde + NADP+ + H2O <=> L-Glutamate + NADPH + H+ (R13148, EC 1.2.1.88). Catalysed by 1-pyrroline-5-carboxylate dehydrogenase: pruA (ASO14_737), pruA (ASO14_968).
- Betaine aldehyde <=> Betaine. Betaine aldehyde + NAD+ + H2O <=> Betaine + NADH + 2 H+ (R02565, EC 1.2.1.8). Catalysed by betaine-aldehyde dehydrogenase: ASO14_2822.
- Betaine aldehyde <=> Betaine. Betaine aldehyde + NADP+ + H2O <=> Betaine + NADPH + 2 H+ (R02566, EC 1.2.1.8). Catalysed by betaine-aldehyde dehydrogenase: ASO14_2822.
- UDP-N-acetyl-alpha-D-glucosamine <=> UDP-N-acetyl-D-mannosamine (R00420, EC 5.1.3.14). Catalysed by UDP-N-acetylglucosamine 2-epimerase (non-hydrolysing): ASO14_2530.
- Hexadecanoic acid <=> Palmitoyl-CoA. ATP + Hexadecanoic acid + CoA <=> AMP + Palmitoyl-CoA + Diphosphate (R01280, EC 6.2.1.3). Catalysed by long-chain-fatty-acid---CoA ligase: ASO14_1651, ASO14_574, ASO14_931.
- D-Ribose 5-phosphate <=> 5-Phospho-alpha-D-ribose 1-diphosphate. ATP + D-Ribose 5-phosphate <=> AMP + 5-Phospho-alpha-D-ribose 1-diphosphate (R01049, EC 2.7.6.1). Catalysed by ribose-phosphate pyrophosphokinase: prs (ASO14_2840).
- D-Ribose 5-phosphate + D-Glyceraldehyde 3-phosphate + L-Glutamine <=> Pyridoxal phosphate. D-Ribose 5-phosphate + D-Glyceraldehyde 3-phosphate + L-Glutamine <=> Pyridoxal phosphate + L-Glutamate + 3 H2O + Orthophosphate (R10089, EC 4.3.3.6). Catalysed by pyridoxal 5'-phosphate synthase pdxS subunit: ASO14_2883; pyridoxal 5'-phosphate synthase pdxT subunit: pdxT (ASO14_2882).
- 2-Oxoadipate <=> Glutaryl-CoA. 2-Oxoadipate + CoA + NAD+ <=> Glutaryl-CoA + CO2 + NADH + H+ (R01933, EC 1.2.1.-). Catalysed by dihydrolipoyl dehydrogenase: lpdA; 2-oxoglutarate dehydrogenase E2 component (dihydrolipoamide succinyltransferase): sucB.
- 4,4'-Diapophytoene <=> 4,4'-Diaponeurosporene. 4,4'-Diapophytoene + 3 FAD <=> 4,4'-Diaponeurosporene + 3 FADH2 (R07653, EC 1.3.8.2). Catalysed by 4,4'-diapophytoene desaturase: crtI (ASO14_1058).
- Malonyl-[acyl-carrier protein] + Hexadecanoyl-[acp] <=> 3-Oxostearoyl-[acp]. Hexadecanoyl-[acp] + Malonyl-[acyl-carrier protein] <=> 3-Oxostearoyl-[acp] + Acyl-carrier protein + CO2 (R07762, EC 2.3.1.179). Catalysed by 3-oxoacyl-[acyl-carrier-protein] synthase II: fabF.
- 3-Oxostearoyl-[acp] <=> (3R)-3-Hydroxyoctadecanoyl-[acyl-carrier protein]. 3-Oxostearoyl-[acp] + NADPH + H+ <=> (3R)-3-Hydroxyoctadecanoyl-[acyl-carrier protein] + NADP+ (R07763, EC 1.1.1.100). Catalysed by 3-oxoacyl-[acyl-carrier protein] reductase: ASO14_2086, fabG, ASO14_2273, ASO14_2967, ASO14_774.
- (3R)-3-Hydroxyoctadecanoyl-[acyl-carrier protein] <=> (2E)-Octadecenoyl-[acp]. (3R)-3-Hydroxyoctadecanoyl-[acyl-carrier protein] <=> (2E)-Octadecenoyl-[acp] + H2O (R07764, EC 2.3.1.-, 4.2.1.-). Catalysed by 3-hydroxyacyl-[acyl-carrier-protein] dehydratase: fabZ.
- (2E)-Octadecenoyl-[acp] <=> Octadecanoyl-[acyl-carrier protein]. (2E)-Octadecenoyl-[acp] + NADH + H+ <=> Octadecanoyl-[acyl-carrier protein] + NAD+ (R07765, EC 1.3.1.9). Catalysed by enoyl-[acyl-carrier protein] reductase I: ASO14_2003.
- Octanoic acid <=> [Lipoyl-carrier protein E2]-N6-octanoyl-L-lysine. ATP + Octanoic acid + Lipoyl-carrier protein E2 <=> [Lipoyl-carrier protein E2]-N6-octanoyl-L-lysine + AMP + Diphosphate (R12429, EC 6.3.1.20). Catalysed by lipoate---protein ligase: ASO14_569.
- Retinol <=> Retinal. Retinol + NAD+ <=> Retinal + NADH + H+ (R02124, EC 1.1.1.1). Catalysed by alcohol dehydrogenase, propanol-preferring: adh (ASO14_1152).
- CoA <=> Acyl-carrier protein. CoA + Apo-[acyl-carrier protein] <=> Adenosine 3',5'-bisphosphate + Acyl-carrier protein (R01625, EC 2.7.8.7, 2.7.8.-). Catalysed by holo-[acyl-carrier protein] synthase: acpS (ASO14_303); 4'-phosphopantetheinyl transferase: ASO14_1951.
- Acetoacetyl-CoA <=> (S)-3-Hydroxybutanoyl-CoA. (S)-3-Hydroxybutanoyl-CoA + NADP+ <=> Acetoacetyl-CoA + NADPH + H+ (R01976, EC 1.1.1.157). Catalysed by 3-hydroxybutyryl-CoA dehydrogenase: ASO14_2562.
- 3-Oxopropanoate <=> beta-Alanine. beta-Alanine + 2-Oxoglutarate <=> 3-Oxopropanoate + L-Glutamate (R00908, EC 2.6.1.19). Catalysed by 4-aminobutyrate aminotransferase / (S)-3-amino-2-methylpropionate transaminase / 5-aminovalerate transaminase: gabT.
- Propanoyl-CoA <=> 2-Methylacetoacetyl-CoA. Propanoyl-CoA + Acetyl-CoA <=> CoA + 2-Methylacetoacetyl-CoA (R00927, EC 2.3.1.16). Catalysed by acetyl-CoA acyltransferase: ASO14_670.
- Propanoyl-CoA <=> Enzyme N6-(S-propyldihydrolipoyl)lysine. Propanoyl-CoA + Enzyme N6-(dihydrolipoyl)lysine <=> CoA + Enzyme N6-(S-propyldihydrolipoyl)lysine (R10998, EC 2.3.1.168). Catalysed by 2-oxoisovalerate dehydrogenase E2 component (dihydrolipoyl transacylase): ASO14_1285.
- L-Glutamate <=> L-Glutamine. L-Glutamine + H2O <=> L-Glutamate + Ammonia (R00256, EC 3.5.1.2, 6.3.5.5). Catalysed by glutaminase: glsA (ASO14_614); carbamoyl-phosphate synthase large subunit: carB; carbamoyl-phosphate synthase small subunit: carA; phosphoribosylformylglycinamidine synthase subunit PurQ / glutaminase: purQ.
- 2-Oxoglutaramate <=> 2-Oxoglutarate. 2-Oxoglutaramate + H2O <=> 2-Oxoglutarate + Ammonia (R00269, EC 3.5.1.3). Catalysed by omega-amidase: ASO14_2611.
- L-Glutamate <=> D-Glutamate (R00260, EC 5.1.1.3). Catalysed by glutamate racemase: murI (ASO14_945).
- 2-Oxoglutarate <=> L-Glutamate. 2 L-Glutamate + NADP+ <=> L-Glutamine + 2-Oxoglutarate + NADPH + H+ (R00114, EC 1.4.1.13). Catalysed by glutamate synthase (NADPH) large chain: ASO14_681; glutamate synthase (NADPH) small chain: gltD.
- L-Glutamate <=> (S)-1-Pyrroline-5-carboxylate. (S)-1-Pyrroline-5-carboxylate + NAD+ + 2 H2O <=> L-Glutamate + NADH + H+ (R00707, EC 1.2.1.88). Catalysed by 1-pyrroline-5-carboxylate dehydrogenase: pruA.
- 2-Oxoglutarate <=> L-Glutamate. L-Glutamate + NAD+ + H2O <=> 2-Oxoglutarate + Ammonia + NADH + H+ (R00243, EC 1.4.1.2). Catalysed by glutamate dehydrogenase: gluD (ASO14_739).
- L-erythro-4-Hydroxyglutamate <=> L-1-Pyrroline-3-hydroxy-5-carboxylate. L-1-Pyrroline-3-hydroxy-5-carboxylate + NAD+ + 2 H2O <=> L-erythro-4-Hydroxyglutamate + NADH + H+ (R04444, EC 1.2.1.88). Catalysed by 1-pyrroline-5-carboxylate dehydrogenase: pruA.
- L-erythro-4-Hydroxyglutamate <=> L-1-Pyrroline-3-hydroxy-5-carboxylate. L-1-Pyrroline-3-hydroxy-5-carboxylate + NADP+ + 2 H2O <=> L-erythro-4-Hydroxyglutamate + NADPH + H+ (R04445, EC 1.2.1.88). Catalysed by 1-pyrroline-5-carboxylate dehydrogenase: pruA.
- L-erythro-4-Hydroxyglutamate <=> L-4-Hydroxyglutamate semialdehyde. L-erythro-4-Hydroxyglutamate + NADH + H+ <=> L-4-Hydroxyglutamate semialdehyde + NAD+ + H2O (R05051, EC 1.2.1.88). Catalysed by 1-pyrroline-5-carboxylate dehydrogenase: pruA.
